One subsystem of 273121.8 (emmamglass/PATHGENN), a genome-scale metabolic model of Wolinella succinogenes DSM 1740: 7 reactions and 8 genes.
The model file names no subsystems; reactions are grouped by the subsystem or pathway that their identifiers have in BiGG, VMH, KEGG or MetaCyc, so a group may be only a fragment of its pathway.
The model names genes by KEGG entries, such as wsu:WS0507. These are probably homologs, not this organism's own genes.

1. 10-Formyltetrahydrofolate:L-methionyl-tRNA N-formyltransferase, EC 2.1.2.9
   L-Methionyl-tRNA + 10-Formyltetrahydrofolate <-> N-Formylmethionyl-tRNA + H+ + Tetrahydrofolate  (cytosol)
   Genes: wsu:WS0507 or exm:U719_10860

2. N2-Formyl-N1-(5-phospho-D-ribosyl)glycinamide formyltransferase, EC 2.1.2.2
   N-Formyl-GAR + 2 H+ + Tetrahydrofolate <-> 5-10-Methenyltetrahydrofolate + GAR + H2O  (cytosol)
   Genes: wsu:WS1646 or wsu:WS1050

3. Methenyltetrahydrofolate Cyclohydrolase, EC 3.5.4.9
   H+ + 10-Formyltetrahydrofolate <-> H2O + 5-10-Methenyltetrahydrofolate  (cytosol)
   Genes: wsu:WS1345

4. Methylenetetrahydrofolate Dehydrogenase (Nadp+), EC 1.5.1.5
   NADPH + 5-10-Methenyltetrahydrofolate <-> NADP + 5-10-Methylenetetrahydrofolate  (cytosol)
   Genes: wsu:WS1345

5. 5-Methyltetrahydrofolate:Nad+ Oxidoreductase, EC 1.5.1.20
   5-10-Methylenetetrahydrofolate + NADH + H+ <-> NAD + 5-Methyltetrahydrofolate  (cytosol)
   Genes: bbar:RHAL1_02630 or amyt:AMYT_2471

6. 5,10-methylenetetrahydrofolate reductase (FADH)-(NADP), EC 1.5.1.20
   NADPH + H+ + 5-10-Methylenetetrahydrofolate <-> NADP + 5-Methyltetrahydrofolate  (cytosol)
   Genes: bbar:RHAL1_02630 or amyt:AMYT_2471

7. RXN-6321, EC 2.1.2.10
   H+ + 5-Formyltetrahydrofolate -> H2O + 5-10-Methenyltetrahydrofolate  (cytosol)
   Genes: let:O77CONTIG1_04437

Subsystem: One carbon pool by folate